Evidenced-Zma-Model_SEED_model (cropsinsilico/tissue-specific-FBA-models): phospholipid desaturation
Organism: Zea mays
57 reactions and 20 genes.
The model file names no subsystems; reactions are grouped by the subsystem or pathway that their identifiers have in BiGG, VMH, KEGG or MetaCyc, so a group may be only a fragment of its pathway.

reaction | equation | compartment | EC | gene rule | PMID
RXN-8320 | (2R)-2,3-bis[(9Z)-octadec-9-enoyloxy]propyl 2-(trimethylazaniumyl)ethyl phosphate ⇌ 1-18:2-2-18:1-phosphatidylcholine + 2 H+ | cytosol_0 | 1.14.99.- | GRMZM2G064701_T01.CDS or GRMZM2G064701_T02.CDS or GRMZM2G169261_T03.CDS or GRMZM2G169240_T02.CDS or GRMZM2G169261_T01.CDS or GRMZM2G169240_T01.CDS or GRMZM2G174766_T01.CDS or GRMZM2G169261_T02.CDS or GRMZM2G161792_T01.CDS | -
RXN-8328 | 1-18:2-2-18:1-phosphatidylcholine ⇌ 2 H+ + (2R)-2,3-bis[(9Z,12Z)-octadeca-9,12-dienoyloxy]propyl 2-(trimethylammonio)ethyl phosphate | cytosol_0 | 1.14.99.- | GRMZM2G064701_T01.CDS or GRMZM2G064701_T02.CDS or GRMZM2G169261_T03.CDS or GRMZM2G169240_T02.CDS or GRMZM2G169261_T01.CDS or GRMZM2G169240_T01.CDS or GRMZM2G174766_T01.CDS or GRMZM2G169261_T02.CDS or GRMZM2G161792_T01.CDS | -
RXN-8323 | (2R)-2,3-bis[(9Z,12Z)-octadeca-9,12-dienoyloxy]propyl 2-(trimethylammonio)ethyl phosphate ⇌ 2 H+ + 1-18:3-2-18:2-phosphatidylcholine | cytosol_0 | 1.14.99.- | GRMZM2G074401_T01.CDS or GRMZM2G354558_T01.CDS | -
RXN-8331 | 1-18:3-2-18:2-phosphatidylcholine ⇌ 2 H+ + (2R)-2,3-bis{[(9Z,12Z,15Z)-octadeca-9,12,15-trienoyl]oxy}propyl 2-(trimethylazaniumyl)ethyl phosphate | cytosol_0 | 1.14.99.- | GRMZM2G074401_T01.CDS or GRMZM2G354558_T01.CDS | -
RXN-8325 | 1-(9Z,12Z-octadecadienoyl)-2-(9Z,12Z,15Z-octadecatrienoyl)-sn-glycero-3-phosphocholine ⇌ 2 H+ + (2R)-2,3-bis{[(9Z,12Z,15Z)-octadeca-9,12,15-trienoyl]oxy}propyl 2-(trimethylazaniumyl)ethyl phosphate | cytosol_0 | 1.14.99.- | GRMZM2G074401_T01.CDS or GRMZM2G354558_T01.CDS | -
RXN-8330 | 1-18:3-2-18:1-phosphatidylcholine ⇌ 2 H+ + 1-18:3-2-18:2-phosphatidylcholine | cytosol_0 | 1.14.99.- | GRMZM2G064701_T01.CDS or GRMZM2G064701_T02.CDS or GRMZM2G169261_T03.CDS or GRMZM2G169240_T02.CDS or GRMZM2G169261_T01.CDS or GRMZM2G169240_T01.CDS or GRMZM2G174766_T01.CDS or GRMZM2G169261_T02.CDS or GRMZM2G161792_T01.CDS | -
RXN-8322 | (2R)-2-[(9Z,12Z)-octadeca-9,12-dienoyloxy]-3-[(9Z)-octadec-9-enoyloxy]propyl 2-(trimethylazaniumyl)ethyl phosphate ⇌ 2 H+ + (2R)-2,3-bis[(9Z,12Z)-octadeca-9,12-dienoyloxy]propyl 2-(trimethylammonio)ethyl phosphate | cytosol_0 | 1.14.99.- | GRMZM2G064701_T01.CDS or GRMZM2G064701_T02.CDS or GRMZM2G169261_T03.CDS or GRMZM2G169240_T02.CDS or GRMZM2G169261_T01.CDS or GRMZM2G169240_T01.CDS or GRMZM2G174766_T01.CDS or GRMZM2G169261_T02.CDS or GRMZM2G161792_T01.CDS | -
RXN-8329 | (2R)-2,3-bis[(9Z,12Z)-octadeca-9,12-dienoyloxy]propyl 2-(trimethylammonio)ethyl phosphate ⇌ 1-(9Z,12Z-octadecadienoyl)-2-(9Z,12Z,15Z-octadecatrienoyl)-sn-glycero-3-phosphocholine + 2 H+ | cytosol_0 | 1.14.99.- | GRMZM2G074401_T01.CDS or GRMZM2G354558_T01.CDS | -
RXN-8324 | (2R)-2-{[(9Z,12Z,15Z)-octadeca-9,12,15-trienoyl]oxy}-3-{[(9Z)-octadec-9-enoyl]oxy}propyl 2-(trimethylazaniumyl)ethyl phosphate ⇌ 1-(9Z,12Z-octadecadienoyl)-2-(9Z,12Z,15Z-octadecatrienoyl)-sn-glycero-3-phosphocholine + 2 H+ | cytosol_0 | 1.14.99.- | GRMZM2G064701_T01.CDS or GRMZM2G064701_T02.CDS or GRMZM2G169261_T03.CDS or GRMZM2G169240_T02.CDS or GRMZM2G169261_T01.CDS or GRMZM2G169240_T01.CDS or GRMZM2G174766_T01.CDS or GRMZM2G169261_T02.CDS or GRMZM2G161792_T01.CDS | -
RXN-8321 | 1-18:2-2-18:1-phosphatidylcholine ⇌ 1-18:3-2-18:1-phosphatidylcholine + 2 H+ | cytosol_0 | 1.14.99.- | GRMZM2G074401_T01.CDS or GRMZM2G354558_T01.CDS | -
RXN-8320 | (2R)-2,3-bis[(9Z)-octadec-9-enoyloxy]propyl 2-(trimethylazaniumyl)ethyl phosphate ⇌ 1-18:2-2-18:1-phosphatidylcholine + 2 H+ | endoplasmic_Reticulum_0 | 1.14.99.- | GRMZM2G064701_T01.CDS or GRMZM2G064701_T02.CDS or GRMZM2G169261_T03.CDS or GRMZM2G169240_T02.CDS or GRMZM2G169261_T01.CDS or GRMZM2G169240_T01.CDS or GRMZM2G174766_T01.CDS or GRMZM2G169261_T02.CDS or GRMZM2G161792_T01.CDS | -
RXN-8328 | 1-18:2-2-18:1-phosphatidylcholine ⇌ 2 H+ + (2R)-2,3-bis[(9Z,12Z)-octadeca-9,12-dienoyloxy]propyl 2-(trimethylammonio)ethyl phosphate | endoplasmic_Reticulum_0 | 1.14.99.- | GRMZM2G064701_T01.CDS or GRMZM2G064701_T02.CDS or GRMZM2G169261_T03.CDS or GRMZM2G169240_T02.CDS or GRMZM2G169261_T01.CDS or GRMZM2G169240_T01.CDS or GRMZM2G174766_T01.CDS or GRMZM2G169261_T02.CDS or GRMZM2G161792_T01.CDS | -
RXN-8323 | (2R)-2,3-bis[(9Z,12Z)-octadeca-9,12-dienoyloxy]propyl 2-(trimethylammonio)ethyl phosphate ⇌ 2 H+ + 1-18:3-2-18:2-phosphatidylcholine | endoplasmic_Reticulum_0 | 1.14.99.- | GRMZM2G074401_T01.CDS or GRMZM2G354558_T01.CDS | -
RXN-8331 | 1-18:3-2-18:2-phosphatidylcholine ⇌ 2 H+ + (2R)-2,3-bis{[(9Z,12Z,15Z)-octadeca-9,12,15-trienoyl]oxy}propyl 2-(trimethylazaniumyl)ethyl phosphate | endoplasmic_Reticulum_0 | 1.14.99.- | GRMZM2G074401_T01.CDS or GRMZM2G354558_T01.CDS | -
RXN-8325 | 1-(9Z,12Z-octadecadienoyl)-2-(9Z,12Z,15Z-octadecatrienoyl)-sn-glycero-3-phosphocholine ⇌ 2 H+ + (2R)-2,3-bis{[(9Z,12Z,15Z)-octadeca-9,12,15-trienoyl]oxy}propyl 2-(trimethylazaniumyl)ethyl phosphate | endoplasmic_Reticulum_0 | 1.14.99.- | GRMZM2G074401_T01.CDS or GRMZM2G354558_T01.CDS | -
RXN-8330 | 1-18:3-2-18:1-phosphatidylcholine ⇌ 2 H+ + 1-18:3-2-18:2-phosphatidylcholine | endoplasmic_Reticulum_0 | 1.14.99.- | GRMZM2G064701_T01.CDS or GRMZM2G064701_T02.CDS or GRMZM2G169261_T03.CDS or GRMZM2G169240_T02.CDS or GRMZM2G169261_T01.CDS or GRMZM2G169240_T01.CDS or GRMZM2G174766_T01.CDS or GRMZM2G169261_T02.CDS or GRMZM2G161792_T01.CDS | -
RXN-8322 | (2R)-2-[(9Z,12Z)-octadeca-9,12-dienoyloxy]-3-[(9Z)-octadec-9-enoyloxy]propyl 2-(trimethylazaniumyl)ethyl phosphate ⇌ 2 H+ + (2R)-2,3-bis[(9Z,12Z)-octadeca-9,12-dienoyloxy]propyl 2-(trimethylammonio)ethyl phosphate | endoplasmic_Reticulum_0 | 1.14.99.- | GRMZM2G064701_T01.CDS or GRMZM2G064701_T02.CDS or GRMZM2G169261_T03.CDS or GRMZM2G169240_T02.CDS or GRMZM2G169261_T01.CDS or GRMZM2G169240_T01.CDS or GRMZM2G174766_T01.CDS or GRMZM2G169261_T02.CDS or GRMZM2G161792_T01.CDS | -
RXN-8329 | (2R)-2,3-bis[(9Z,12Z)-octadeca-9,12-dienoyloxy]propyl 2-(trimethylammonio)ethyl phosphate ⇌ 1-(9Z,12Z-octadecadienoyl)-2-(9Z,12Z,15Z-octadecatrienoyl)-sn-glycero-3-phosphocholine + 2 H+ | endoplasmic_Reticulum_0 | 1.14.99.- | GRMZM2G074401_T01.CDS or GRMZM2G354558_T01.CDS | -
RXN-8324 | (2R)-2-{[(9Z,12Z,15Z)-octadeca-9,12,15-trienoyl]oxy}-3-{[(9Z)-octadec-9-enoyl]oxy}propyl 2-(trimethylazaniumyl)ethyl phosphate ⇌ 1-(9Z,12Z-octadecadienoyl)-2-(9Z,12Z,15Z-octadecatrienoyl)-sn-glycero-3-phosphocholine + 2 H+ | endoplasmic_Reticulum_0 | 1.14.99.- | GRMZM2G064701_T01.CDS or GRMZM2G064701_T02.CDS or GRMZM2G169261_T03.CDS or GRMZM2G169240_T02.CDS or GRMZM2G169261_T01.CDS or GRMZM2G169240_T01.CDS or GRMZM2G174766_T01.CDS or GRMZM2G169261_T02.CDS or GRMZM2G161792_T01.CDS | -
RXN-8321 | 1-18:2-2-18:1-phosphatidylcholine ⇌ 1-18:3-2-18:1-phosphatidylcholine + 2 H+ | endoplasmic_Reticulum_0 | 1.14.99.- | GRMZM2G074401_T01.CDS or GRMZM2G354558_T01.CDS | -
RXN-8327 | (2R)-2,3-bis[(9Z)-octadec-9-enoyloxy]propyl 2-(trimethylazaniumyl)ethyl phosphate ⇌ (2R)-2-[(9Z,12Z)-octadeca-9,12-dienoyloxy]-3-[(9Z)-octadec-9-enoyloxy]propyl 2-(trimethylazaniumyl)ethyl phosphate + 2 H+ | cytosol_0 | 1.14.99.- | GRMZM2G064701_T01.CDS or GRMZM2G064701_T02.CDS or GRMZM2G169261_T03.CDS or GRMZM2G169240_T02.CDS or GRMZM2G169261_T01.CDS or GRMZM2G169240_T01.CDS or GRMZM2G174766_T01.CDS or GRMZM2G169261_T02.CDS or GRMZM2G161792_T01.CDS | -
RXN-8326 | (2R)-2-[(9Z,12Z)-octadeca-9,12-dienoyloxy]-3-[(9Z)-octadec-9-enoyloxy]propyl 2-(trimethylazaniumyl)ethyl phosphate ⇌ (2R)-2-{[(9Z,12Z,15Z)-octadeca-9,12,15-trienoyl]oxy}-3-{[(9Z)-octadec-9-enoyl]oxy}propyl 2-(trimethylazaniumyl)ethyl phosphate + 2 H+ | cytosol_0 | 1.14.99.- | GRMZM2G074401_T01.CDS or GRMZM2G354558_T01.CDS | -
RXN-8327 | (2R)-2,3-bis[(9Z)-octadec-9-enoyloxy]propyl 2-(trimethylazaniumyl)ethyl phosphate ⇌ (2R)-2-[(9Z,12Z)-octadeca-9,12-dienoyloxy]-3-[(9Z)-octadec-9-enoyloxy]propyl 2-(trimethylazaniumyl)ethyl phosphate + 2 H+ | endoplasmic_Reticulum_0 | 1.14.99.- | GRMZM2G064701_T01.CDS or GRMZM2G064701_T02.CDS or GRMZM2G169261_T03.CDS or GRMZM2G169240_T02.CDS or GRMZM2G169261_T01.CDS or GRMZM2G169240_T01.CDS or GRMZM2G174766_T01.CDS or GRMZM2G169261_T02.CDS or GRMZM2G161792_T01.CDS | -
RXN-8326 | (2R)-2-[(9Z,12Z)-octadeca-9,12-dienoyloxy]-3-[(9Z)-octadec-9-enoyloxy]propyl 2-(trimethylazaniumyl)ethyl phosphate ⇌ (2R)-2-{[(9Z,12Z,15Z)-octadeca-9,12,15-trienoyl]oxy}-3-{[(9Z)-octadec-9-enoyl]oxy}propyl 2-(trimethylazaniumyl)ethyl phosphate + 2 H+ | endoplasmic_Reticulum_0 | 1.14.99.- | GRMZM2G074401_T01.CDS or GRMZM2G354558_T01.CDS | -
RXN-8323 | (2R)-2,3-bis[(9Z,12Z)-octadeca-9,12-dienoyloxy]propyl 2-(trimethylammonio)ethyl phosphate ⇌ 2 H+ + 1-18:3-2-18:2-phosphatidylcholine | plastid_0 | 1.14.99.- | GRMZM2G074401_T01.CDS | -
RXN-8331 | 1-18:3-2-18:2-phosphatidylcholine ⇌ 2 H+ + (2R)-2,3-bis{[(9Z,12Z,15Z)-octadeca-9,12,15-trienoyl]oxy}propyl 2-(trimethylazaniumyl)ethyl phosphate | plastid_0 | 1.14.99.- | GRMZM2G074401_T01.CDS | -
RXN-8325 | 1-(9Z,12Z-octadecadienoyl)-2-(9Z,12Z,15Z-octadecatrienoyl)-sn-glycero-3-phosphocholine ⇌ 2 H+ + (2R)-2,3-bis{[(9Z,12Z,15Z)-octadeca-9,12,15-trienoyl]oxy}propyl 2-(trimethylazaniumyl)ethyl phosphate | plastid_0 | 1.14.99.- | GRMZM2G074401_T01.CDS | -
RXN-8329 | (2R)-2,3-bis[(9Z,12Z)-octadeca-9,12-dienoyloxy]propyl 2-(trimethylammonio)ethyl phosphate ⇌ 1-(9Z,12Z-octadecadienoyl)-2-(9Z,12Z,15Z-octadecatrienoyl)-sn-glycero-3-phosphocholine + 2 H+ | plastid_0 | 1.14.99.- | GRMZM2G074401_T01.CDS | -
RXN-8321 | 1-18:2-2-18:1-phosphatidylcholine ⇌ 1-18:3-2-18:1-phosphatidylcholine + 2 H+ | plastid_0 | 1.14.99.- | GRMZM2G074401_T01.CDS | -
RXN-8326 | (2R)-2-[(9Z,12Z)-octadeca-9,12-dienoyloxy]-3-[(9Z)-octadec-9-enoyloxy]propyl 2-(trimethylazaniumyl)ethyl phosphate ⇌ (2R)-2-{[(9Z,12Z,15Z)-octadeca-9,12,15-trienoyl]oxy}-3-{[(9Z)-octadec-9-enoyl]oxy}propyl 2-(trimethylazaniumyl)ethyl phosphate + 2 H+ | plastid_0 | 1.14.99.- | GRMZM2G074401_T01.CDS | -
RXN-8360 | 1-Hexadecanoyl-2-(9Z-octadecenoyl)-sn-glycero-3-phosphocholine ⇌ (2R)-3-(hexadecanoyloxy)-2-[(9Z,12Z)-octadeca-9,12-dienoyloxy]propyl 2-(trimethylammonio)ethyl phosphate + 2 H+ | cytosol_0 | 1.14.99.- | GRMZM2G064701_T01.CDS or GRMZM2G064701_T02.CDS or GRMZM2G169261_T03.CDS or GRMZM2G169240_T02.CDS or GRMZM2G169261_T01.CDS or GRMZM2G169240_T01.CDS or GRMZM2G174766_T01.CDS or GRMZM2G169261_T02.CDS or GRMZM2G161792_T01.CDS | -
RXN-8361 | (2R)-3-(hexadecanoyloxy)-2-[(9Z,12Z)-octadeca-9,12-dienoyloxy]propyl 2-(trimethylammonio)ethyl phosphate ⇌ (2R)-3-(hexadecanoyloxy)-2-[(9Z,12Z,15Z)-octadeca-9,12,15-trienoyloxy]propyl 2-(trimethylammonio)ethyl phosphate + 2 H+ | cytosol_0 | - | GRMZM2G074401_T01.CDS or GRMZM2G354558_T01.CDS | -
RXN-8361 | (2R)-3-(hexadecanoyloxy)-2-[(9Z,12Z)-octadeca-9,12-dienoyloxy]propyl 2-(trimethylammonio)ethyl phosphate → (2R)-3-(hexadecanoyloxy)-2-[(9Z,12Z,15Z)-octadeca-9,12,15-trienoyloxy]propyl 2-(trimethylammonio)ethyl phosphate + 2 H+ | cytosol_0 | - | unknown gene | -
RXN-8360 | 1-Hexadecanoyl-2-(9Z-octadecenoyl)-sn-glycero-3-phosphocholine ⇌ (2R)-3-(hexadecanoyloxy)-2-[(9Z,12Z)-octadeca-9,12-dienoyloxy]propyl 2-(trimethylammonio)ethyl phosphate + 2 H+ | endoplasmic_Reticulum_0 | 1.14.99.- | GRMZM2G064701_T01.CDS or GRMZM2G064701_T02.CDS or GRMZM2G169261_T03.CDS or GRMZM2G169240_T02.CDS or GRMZM2G169261_T01.CDS or GRMZM2G169240_T01.CDS or GRMZM2G174766_T01.CDS or GRMZM2G169261_T02.CDS or GRMZM2G161792_T01.CDS | -
RXN-8361 | (2R)-3-(hexadecanoyloxy)-2-[(9Z,12Z)-octadeca-9,12-dienoyloxy]propyl 2-(trimethylammonio)ethyl phosphate ⇌ (2R)-3-(hexadecanoyloxy)-2-[(9Z,12Z,15Z)-octadeca-9,12,15-trienoyloxy]propyl 2-(trimethylammonio)ethyl phosphate + 2 H+ | endoplasmic_Reticulum_0 | - | GRMZM2G074401_T01.CDS or GRMZM2G354558_T01.CDS | -
RXN-8361 | (2R)-3-(hexadecanoyloxy)-2-[(9Z,12Z)-octadeca-9,12-dienoyloxy]propyl 2-(trimethylammonio)ethyl phosphate ⇌ (2R)-3-(hexadecanoyloxy)-2-[(9Z,12Z,15Z)-octadeca-9,12,15-trienoyloxy]propyl 2-(trimethylammonio)ethyl phosphate + 2 H+ | plastid_0 | - | GRMZM2G074401_T01.CDS | -
RXN-1726 | 1-(9Z-octadecenoyl)-2-(3E-hexadecenoyl)-sn-glycero-3-phospho-(1'-sn-glycerol) ⇌ 2 H+ + 1-(9Z,12Z-octadecadienoyl)-2-(3E-hexadecenoyl)-sn-glycero-3-phospho-(1'-sn-glycerol) | plastid_0 | 1.14.99.- | GRMZM2G078569_T01.CDS or GRMZM2G078569_T05.CDS or GRMZM2G078569_T04.CDS or GRMZM2G078569_T02.CDS or GRMZM2G078569_T03.CDS | -
RXN-1727 | 1-(9Z,12Z-octadecadienoyl)-2-(3E-hexadecenoyl)-sn-glycero-3-phospho-(1'-sn-glycerol) ⇌ 1-(9Z,12Z,15Z-octadecatrienoyl)-2-(3E-hexadecenoyl)-sn-glycero-3-phospho-(1'-sn-glycerol) + 2 H+ | plastid_0 | 1.14.99.- | GRMZM2G128971_T02.CDS or GRMZM2G074401_T01.CDS or GRMZM2G129209_T01.CDS or GRMZM2G128971_T03.CDS or GRMZM2G128971_T01.CDS | -
RXN-8316 | (2S)-2,3-dihydroxypropyl (2R)-2-(hexadecanoyloxy)-3-[(9Z)-octadec-9-enoyloxy]propyl phosphate ⇌ 2 H+ + 1-(9Z,12Z-octadecadienoyl)-2-hexadecanoyl-sn-glycero-3-phospho-(1'-sn-glycerol) | cytosol_0 | 1.14.99.- | GRMZM2G078569_T05.CDS or GRMZM2G064701_T01.CDS or GRMZM2G064701_T02.CDS or GRMZM2G169261_T03.CDS or GRMZM2G169240_T02.CDS or GRMZM2G169261_T01.CDS or GRMZM2G169240_T01.CDS or GRMZM2G174766_T01.CDS or GRMZM2G078569_T01.CDS or GRMZM2G078569_T04.CDS or GRMZM2G078569_T02.CDS or GRMZM2G169261_T02.CDS or GRMZM2G078569_T03.CDS or GRMZM2G161792_T01.CDS | -
RXN-8317 | 1-(9Z,12Z-octadecadienoyl)-2-hexadecanoyl-sn-glycero-3-phospho-(1'-sn-glycerol) ⇌ 2 H+ + 1-(9Z,12Z,15Z-octadecatrienoyl)-2-hexadecanoyl-sn-glycero-3-phospho-(1'-sn-glycerol) | cytosol_0 | 1.14.99.- | GRMZM2G128971_T02.CDS or GRMZM2G074401_T01.CDS or GRMZM2G129209_T01.CDS or GRMZM2G354558_T01.CDS or GRMZM2G128971_T03.CDS or GRMZM2G128971_T01.CDS | -
RXN-1725 | 1-(9Z-octadecenoyl)-2-(3E-hexadecenoyl)-sn-glycero-3-phospho-(1'-sn-glycerol) + 2 H+ → (2S)-2,3-dihydroxypropyl (2R)-2-(hexadecanoyloxy)-3-[(9Z)-octadec-9-enoyloxy]propyl phosphate | plastid_0 | 1.14.99.- | unknown gene | -
RXN-8316 | (2S)-2,3-dihydroxypropyl (2R)-2-(hexadecanoyloxy)-3-[(9Z)-octadec-9-enoyloxy]propyl phosphate ⇌ 2 H+ + 1-(9Z,12Z-octadecadienoyl)-2-hexadecanoyl-sn-glycero-3-phospho-(1'-sn-glycerol) | plastid_0 | 1.14.99.- | GRMZM2G078569_T01.CDS or GRMZM2G078569_T05.CDS or GRMZM2G078569_T04.CDS or GRMZM2G078569_T02.CDS or GRMZM2G078569_T03.CDS | -
RXN-8317 | 1-(9Z,12Z-octadecadienoyl)-2-hexadecanoyl-sn-glycero-3-phospho-(1'-sn-glycerol) ⇌ 2 H+ + 1-(9Z,12Z,15Z-octadecatrienoyl)-2-hexadecanoyl-sn-glycero-3-phospho-(1'-sn-glycerol) | plastid_0 | 1.14.99.- | GRMZM2G128971_T02.CDS or GRMZM2G074401_T01.CDS or GRMZM2G129209_T01.CDS or GRMZM2G128971_T03.CDS or GRMZM2G128971_T01.CDS | -
RXN-8319 | 1-(9Z,12Z,15Z-octadecatrienoyl)-2-hexadecanoyl-sn-glycero-3-phospho-(1'-sn-glycerol) → 1-(9Z,12Z,15Z-octadecatrienoyl)-2-(3E-hexadecenoyl)-sn-glycero-3-phospho-(1'-sn-glycerol) + 2 H+ | plastid_0 | 1.14.99.- | unknown gene | -
RXN-1725 | (2S)-2,3-dihydroxypropyl (2R)-2-(hexadecanoyloxy)-3-[(9Z)-octadec-9-enoyloxy]propyl phosphate → 1-(9Z-octadecenoyl)-2-(3E-hexadecenoyl)-sn-glycero-3-phospho-(1'-sn-glycerol) + 2 H+ | cytosol_0 | 1.14.99.- | unknown gene | -
RXN-1726 | 1-(9Z-octadecenoyl)-2-(3E-hexadecenoyl)-sn-glycero-3-phospho-(1'-sn-glycerol) ⇌ 2 H+ + 1-(9Z,12Z-octadecadienoyl)-2-(3E-hexadecenoyl)-sn-glycero-3-phospho-(1'-sn-glycerol) | cytosol_0 | 1.14.99.- | GRMZM2G078569_T05.CDS or GRMZM2G064701_T01.CDS or GRMZM2G064701_T02.CDS or GRMZM2G169261_T03.CDS or GRMZM2G169240_T02.CDS or GRMZM2G169261_T01.CDS or GRMZM2G169240_T01.CDS or GRMZM2G174766_T01.CDS or GRMZM2G078569_T01.CDS or GRMZM2G078569_T04.CDS or GRMZM2G078569_T02.CDS or GRMZM2G169261_T02.CDS or GRMZM2G078569_T03.CDS or GRMZM2G161792_T01.CDS | -
RXN-1727 | 1-(9Z,12Z-octadecadienoyl)-2-(3E-hexadecenoyl)-sn-glycero-3-phospho-(1'-sn-glycerol) ⇌ 1-(9Z,12Z,15Z-octadecatrienoyl)-2-(3E-hexadecenoyl)-sn-glycero-3-phospho-(1'-sn-glycerol) + 2 H+ | cytosol_0 | 1.14.99.- | GRMZM2G128971_T02.CDS or GRMZM2G074401_T01.CDS or GRMZM2G129209_T01.CDS or GRMZM2G354558_T01.CDS or GRMZM2G128971_T03.CDS or GRMZM2G128971_T01.CDS | -
RXN-8319 | 1-(9Z,12Z,15Z-octadecatrienoyl)-2-(3E-hexadecenoyl)-sn-glycero-3-phospho-(1'-sn-glycerol) + 2 H+ → 1-(9Z,12Z,15Z-octadecatrienoyl)-2-hexadecanoyl-sn-glycero-3-phospho-(1'-sn-glycerol) | cytosol_0 | 1.14.99.- | unknown gene | -
RXN-8360 | 1-Hexadecanoyl-2-(9Z-octadecenoyl)-sn-glycero-3-phosphocholine → (2R)-3-(hexadecanoyloxy)-2-[(9Z,12Z)-octadeca-9,12-dienoyloxy]propyl 2-(trimethylammonio)ethyl phosphate + 2 H+ | cytosol_0 | 1.14.99.- | unknown gene | -
RXN-1726 | 1-(9Z-octadecenoyl)-2-(3E-hexadecenoyl)-sn-glycero-3-phospho-(1'-sn-glycerol) ⇌ 2 H+ + 1-(9Z,12Z-octadecadienoyl)-2-(3E-hexadecenoyl)-sn-glycero-3-phospho-(1'-sn-glycerol) | endoplasmic_Reticulum_0 | 1.14.99.- | GRMZM2G064701_T01.CDS or GRMZM2G064701_T02.CDS or GRMZM2G169261_T03.CDS or GRMZM2G169240_T02.CDS or GRMZM2G169261_T01.CDS or GRMZM2G169240_T01.CDS or GRMZM2G174766_T01.CDS or GRMZM2G169261_T02.CDS or GRMZM2G161792_T01.CDS | -
RXN-1727 | 1-(9Z,12Z-octadecadienoyl)-2-(3E-hexadecenoyl)-sn-glycero-3-phospho-(1'-sn-glycerol) ⇌ 1-(9Z,12Z,15Z-octadecatrienoyl)-2-(3E-hexadecenoyl)-sn-glycero-3-phospho-(1'-sn-glycerol) + 2 H+ | endoplasmic_Reticulum_0 | 1.14.99.- | GRMZM2G074401_T01.CDS or GRMZM2G354558_T01.CDS | -
RXN-1727 | 1-(9Z,12Z,15Z-octadecatrienoyl)-2-(3E-hexadecenoyl)-sn-glycero-3-phospho-(1'-sn-glycerol) + 2 H+ → 1-(9Z,12Z-octadecadienoyl)-2-(3E-hexadecenoyl)-sn-glycero-3-phospho-(1'-sn-glycerol) | endoplasmic_Reticulum_0 | 1.14.99.- | unknown gene | -
RXN-1726 | 2 H+ + 1-(9Z,12Z-octadecadienoyl)-2-(3E-hexadecenoyl)-sn-glycero-3-phospho-(1'-sn-glycerol) → 1-(9Z-octadecenoyl)-2-(3E-hexadecenoyl)-sn-glycero-3-phospho-(1'-sn-glycerol) | endoplasmic_Reticulum_0 | 1.14.99.- | unknown gene | -
RXN-8316 | (2S)-2,3-dihydroxypropyl (2R)-2-(hexadecanoyloxy)-3-[(9Z)-octadec-9-enoyloxy]propyl phosphate ⇌ 2 H+ + 1-(9Z,12Z-octadecadienoyl)-2-hexadecanoyl-sn-glycero-3-phospho-(1'-sn-glycerol) | endoplasmic_Reticulum_0 | 1.14.99.- | GRMZM2G064701_T01.CDS or GRMZM2G064701_T02.CDS or GRMZM2G169261_T03.CDS or GRMZM2G169240_T02.CDS or GRMZM2G169261_T01.CDS or GRMZM2G169240_T01.CDS or GRMZM2G174766_T01.CDS or GRMZM2G169261_T02.CDS or GRMZM2G161792_T01.CDS | -
RXN-8317 | 1-(9Z,12Z-octadecadienoyl)-2-hexadecanoyl-sn-glycero-3-phospho-(1'-sn-glycerol) ⇌ 2 H+ + 1-(9Z,12Z,15Z-octadecatrienoyl)-2-hexadecanoyl-sn-glycero-3-phospho-(1'-sn-glycerol) | endoplasmic_Reticulum_0 | 1.14.99.- | GRMZM2G074401_T01.CDS or GRMZM2G354558_T01.CDS | -
RXN-8317 | 2 H+ + 1-(9Z,12Z,15Z-octadecatrienoyl)-2-hexadecanoyl-sn-glycero-3-phospho-(1'-sn-glycerol) → 1-(9Z,12Z-octadecadienoyl)-2-hexadecanoyl-sn-glycero-3-phospho-(1'-sn-glycerol) | endoplasmic_Reticulum_0 | 1.14.99.- | unknown gene | -
RXN-8316 | 2 H+ + 1-(9Z,12Z-octadecadienoyl)-2-hexadecanoyl-sn-glycero-3-phospho-(1'-sn-glycerol) → (2S)-2,3-dihydroxypropyl (2R)-2-(hexadecanoyloxy)-3-[(9Z)-octadec-9-enoyloxy]propyl phosphate | endoplasmic_Reticulum_0 | 1.14.99.- | unknown gene | -